Pantothenate and CoA biosynthesis in Cellulosilyticum lentocellum
Subsystem of 29360.0 (lanl/friendlyNets), a genome-scale metabolic model of Cellulosilyticum lentocellum. It holds 12 reactions and 8 genes.
The model file names no subsystems; reactions are grouped by the subsystem or pathway that their identifiers have in BiGG, VMH, KEGG or MetaCyc, so a group may be only a fragment of its pathway.

1. CoA:apo-[acyl-carrier-protein] pantetheinephosphotransferase (rxn06023_c0), EC 2.7.8.-, 2.7.8.7
   apo-ACP + CoA <-> Adenosine 3-5-bisphosphate + ACP  (cytosol)
   Genes: ADZ84718.1

2. ATP:pantothenate 4'-phosphotransferase (rxn12510_c0), EC 2.7.1.33
   PAN + ATP -> ADP + H+ + 4-phosphopantothenate  (cytosol)
   Genes: ADZ85067.1

3. (R)-4'-Phosphopantothenate:L-cysteine ligase (rxn09177_c0), EC 6.3.2.5
   CTP + 4-phosphopantothenate + L-Cysteine -> (R)-4'-Phosphopantothenoyl-L-cysteine + PPi + CMP + 2 H+  (cytosol)
   Genes: ADZ85068.1

4. N-[(R)-4'-Phosphopantothenoyl]-L-cysteine carboxy-lyase (rxn02341_c0), EC 4.1.1.36
   H+ + (R)-4'-Phosphopantothenoyl-L-cysteine -> CO2 + Phosphopantetheine  (cytosol)
   Genes: ADZ85068.1

5. ATP:pantetheine-4'-phosphate adenylyltransferase (rxn02175_c0), EC 2.7.7.3
   Phosphopantetheine + ATP -> PPi + Dephospho-CoA  (cytosol)
   Genes: ADZ83511.1

6. ATP:dephospho-CoA 3'-phosphotransferase (rxn00100_c0), EC 2.7.1.24
   Dephospho-CoA + ATP -> ADP + CoA + H+  (cytosol)
   Genes: ADZ83778.1

7. (R)-4'-Phosphopantothenate:L-cysteine ligase (rxn12512_c0), EC 6.3.2.5, 6.3.2.51
   ATP + L-Cysteine + 4-phosphopantothenate -> PPi + AMP + 2 H+ + (R)-4'-Phosphopantothenoyl-L-cysteine  (cytosol)
   Genes: ADZ85068.1

8. ATP:pantothenate 4'-phosphotransferase (rxn03047_c0), EC 2.7.1.33
   N-Pantothenoylcysteine + ATP -> ADP + H+ + (R)-4'-Phosphopantothenoyl-L-cysteine  (cytosol)
   Genes: ADZ85067.1

9. (R)-Pantoate:NADP+ 2-oxidoreductase (rxn01790_c0), EC 1.1.1.169
   Pantoate + NADP <-> 2-Dehydropantoate + NADPH + H+  (cytosol)
   Genes: ADZ83270.1

10. ATP:pantothenate 4'-phosphotransferase (rxn02128_c0), EC 2.7.1.33, 2.7.1.34
   Pantetheine + ATP -> ADP + H+ + Phosphopantetheine  (cytosol)
   Genes: ADZ85067.1

11. 2,3-Dihydroxy-3-methylbutanoate:NADP+ oxidoreductase (isomerizing) (rxn02186_c0), EC 1.1.1.86
   ALCTT + NADPH + H+ <-> NADP + 2,3-Dihydroxy-isovalerate  (cytosol)
   Genes: ADZ84555.1

12. 2,3-Dihydroxy-3-methylbutanoate hydro-lyase (rxn00898_c0), EC 4.2.1.9
   2,3-Dihydroxy-isovalerate -> 3-Methyl-2-oxobutanoate + H2O  (cytosol)
   Genes: ADZ84547.1

Genes: ADZ85068.1, ADZ84547.1, ADZ83778.1, ADZ83511.1, ADZ84718.1, ADZ85067.1, ADZ83270.1, ADZ84555.1